Valine, leucine, and isoleucine metabolism in an organism or community that the file does not name
Subsystem of NT5006 (franciscozorrilla/melanie_screen_GEMs), a genome-scale metabolic model of an organism or community that the file does not name. It holds 19 reactions and 12 genes.
The model file names no subsystems; reactions are grouped by the subsystem or pathway that their identifiers have in BiGG, VMH, KEGG or MetaCyc, so a group may be only a fragment of its pathway.

- H2O + (S)-3-Hydroxyisobutyryl-CoA -> CoA + H+ + 3-Hydroxy-2-methylpropanoate in the cytosol. 3-hydroxyisobutyryl-CoA hydrolase (EC 3.1.2.4), no gene assigned.
- NAD+ + 3-Hydroxy-2-methylpropanoate -> H+ + NADH + (S)-Methylmalonate semialdehyde in the cytosol. 3-hydroxyisobutyrate dehydrogenase (EC 1.1.1.35), no gene assigned.
- H+ + 2 Pyruvate -> (S)-2-Acetolactate + CO2 in the cytosol. Acetolactate synthase (EC 2.2.1.6), encoded by NZ_CP068170_1_2981 or NZ_CP068170_1_2987 or (NZ_CP068170_1_2981 and NZ_CP068170_1_2987).
- (R)-2,3-Dihydroxy-3-methylbutanoate + NADP+ <-> (S)-2-Acetolactate + H+ + NADPH in the cytosol. Ketol-acid reductoisomerase (2,3-dihydroxy-3-methylbutanoate) (EC 1.1.1.86), encoded by NZ_CP068170_1_2982.
- O2 + 2 Isobutyryl-CoA -> 2 H2O + 2 2-Methylprop-2-enoyl-CoA in the cytosol. Acyl CoA dehydrogenase  isobutyryl CoA (EC 1.3.99.2), no gene assigned.
- (R)-2,3-Dihydroxy-3-methylbutanoate -> 3-Methyl-2-oxobutanoate + H2O in the cytosol. Dihydroxy-acid dehydratase (2,3-dihydroxy-3-methylbutanoate) (EC 4.2.1.9), encoded by NZ_CP068170_1_1360 or NZ_CP068170_1_2986.
- 3-Methyl-2-oxobutanoate + Acetyl-CoA + H2O -> 3-Carboxy-3-hydroxy-4-methylpentanoate + CoA + H+ in the cytosol. 2-isopropylmalate synthase (EC 2.3.3.13), encoded by NZ_CP068170_1_2980.
- 2-Isopropylmaleate + H2O <-> 3-Carboxy-3-hydroxy-4-methylpentanoate in the cytosol. 2-isopropylmalate hydratase (EC 4.2.1.33), encoded by NZ_CP068170_1_2983 and NZ_CP068170_1_2984.
- 2-Oxoglutarate + L-Valine <-> 3-Methyl-2-oxobutanoate + L-Glutamate in the cytosol. Valine transaminase (EC 2.6.1.6), encoded by NZ_CP068170_1_978.
- 2-Oxoglutarate + L-Isoleucine <-> (S)-3-Methyl-2-oxopentanoate + L-Glutamate in the cytosol. Isoleucine transaminase (EC 2.6.1.42), encoded by NZ_CP068170_1_978.
- 2-Oxoglutarate + L-Leucine <-> 4-Methyl-2-oxopentanoate + L-Glutamate in the cytosol. Leucine transaminase (EC 2.6.1.67), encoded by NZ_CP068170_1_978.
- H2O + L-Leucine + NAD+ <-> 4-Methyl-2-oxopentanoate + H+ + NADH + Ammonium in the cytosol. L leucine dehydrogenase (EC 1.4.1.9), no gene assigned.
- 3-Carboxy-2-hydroxy-4-methylpentanoate + NAD+ -> 3-Carboxy-4-methyl-2-oxopentanoate + H+ + NADH in the cytosol. 3-isopropylmalate dehydrogenase (EC 1.1.1.85), encoded by NZ_CP068170_1_2985.
- 3-Carboxy-4-methyl-2-oxopentanoate + H+ -> 4-Methyl-2-oxopentanoate + CO2 in the cytosol. 2-Oxo-4-methyl-3-carboxypentanoate decarboxylation (EC 1.1.1.85), spontaneous (no gene).
- 3-Carboxy-2-hydroxy-4-methylpentanoate <-> 2-Isopropylmaleate + H2O in the cytosol. 3-isopropylmalate dehydratase (EC 4.2.1.33), encoded by NZ_CP068170_1_2983 and NZ_CP068170_1_2984.
- L-Threonine -> 2-Oxobutanoate + Ammonium in the cytosol. L-threonine deaminase (EC 4.3.1.19), encoded by NZ_CP068170_1_3178 or NZ_CP068170_1_662.
- 2-Oxobutanoate + H+ + Pyruvate -> (S)-2-Aceto-2-hydroxybutanoate + CO2 in the cytosol. 2-aceto-2-hydroxybutanoate synthase (EC 2.2.1.6), encoded by NZ_CP068170_1_2981 or NZ_CP068170_1_2987 or (NZ_CP068170_1_2981 and NZ_CP068170_1_2987).
- (S)-2-Aceto-2-hydroxybutanoate + H+ + NADPH <-> (R)-2,3-Dihydroxy-3-methylpentanoate + NADP+ in the cytosol. Ketol-acid reductoisomerase (2-Acetolactate) (EC 1.1.1.86), encoded by NZ_CP068170_1_2982.
- (R)-2,3-Dihydroxy-3-methylpentanoate -> (S)-3-Methyl-2-oxopentanoate + H2O in the cytosol. Dihydroxy-acid dehydratase (2,3-dihydroxy-3-methylpentanoate) (EC 4.2.1.9), encoded by NZ_CP068170_1_1360 or NZ_CP068170_1_2986.